Tryptophan synthesis in Thiobacillus denitrificans ATCC 25259
Subsystem of Thiobacillus denitrificans ATCC 25259 SEED model (ModelSEED/ProjectNotebooks), a genome-scale metabolic model of Thiobacillus denitrificans ATCC 25259. It holds 9 reactions and 9 genes.

- L-Glutamine + Chorismate → Pyruvate + L-Glutamate + H+ + Anthranilate in the cytosol. Chorismate pyruvate-lyase (amino-accepting) (EC 4.1.3.27), encoded by peg.2155 and peg.2159.
- Anthranilate + PRPP → PPi + N-5-phosphoribosyl-anthranilate in the cytosol. N-(5-Phospho-D-ribosyl)anthranilate:pyrophosphate (EC 2.4.2.18), encoded by (peg.2154) or (peg.377).
- N-5-phosphoribosyl-anthranilate ⇌ 1-(2-carboxyphenylamino)-1-deoxyribulose 5-phosphate in the cytosol. N-(5-Phospho-beta-D-ribosyl)anthranilate ketol-isomerase (EC 5.3.1.24), encoded by peg.2012.
- H+ + 1-(2-carboxyphenylamino)-1-deoxyribulose 5-phosphate → H2O + CO2 + Indoleglycerol phosphate in the cytosol. 1-(2-Carboxyphenylamino)-1-deoxy-D-ribulose-5-phosphate (EC 4.1.1.48), encoded by peg.2153.
- L-Serine + Indoleglycerol phosphate ⇌ H2O + L-Tryptophan + Glyceraldehyde3-phosphate in the cytosol. L-Serine hydro-lyase (adding indoleglycerol-phosphate) (EC 4.2.1.20), encoded by peg.2010 and peg.2011.
- L-Serine + indol ⇌ H2O + L-Tryptophan in the cytosol. L-Serine hydro-lyase (adding indoleglycerol-phosphate) (EC 4.2.1.20), encoded by peg.2010 and peg.2011.
- Indoleglycerol phosphate ⇌ Glyceraldehyde3-phosphate + indol in the cytosol. (1S,2R)-1-C-(indol-3-yl)glycerol 3-phosphate (EC 4.1.2.8), encoded by peg.2010 and peg.2011.
- phosphoribosylformiminoaicar-phosphate ⇌ phosphoribulosylformimino-AICAR-phosphate in the cytosol. N-(5'-Phospho-D-ribosylformimino)-5-amino-1- (EC 5.3.1.16), encoded by peg.1806.
- NH3 + Chorismate → H2O + Pyruvate + H+ + Anthranilate in the cytosol. Chorismate pyruvate-lyase (amino-accepting) (EC 4.1.3.27), encoded by peg.2155 and peg.2159.